Model Exported from COBRA Toolbox (emilpaulitz/PCM): MetaCyc:GDP-mannose biosynthesis
Organism: Arabidopsis thaliana
4 reactions and 9 genes.

1. alpha-D-Glucose 6-phosphate ketol-isomerase (R02740), EC 5.3.1.9
   alpha-D-Glucose 6-phosphate <=> D-Fructose 6-phosphate  (chloroplast)
   Genes: LOC109832829 or lcl_NC_033796.1_prot_XP_020255859.1_494

2. D-mannose-6-phosphate aldose-ketose-isomerase (R00772), EC 5.3.1.8
   2 H+, proton + D-Mannose 6-phosphate <=> D-Fructose 6-phosphate  (chloroplast)
   Genes: Potri.004G099100 or Potri.017G115500
   Note: Evidence and GPR from Uniprot or BRENDA

3. D-mannose 6-phosphate 1,6-phosphomutase (R01818), EC 5.4.2.8
   2 H+, proton + D-Mannose 6-phosphate <=> D-Mannose 1-phosphate  (chloroplast)
   Genes: GRMZM2G067908_T02.CDS or GRMZM2G069676_T02.CDS or GRMZM2G067908_T01.CDS or GRMZM2G069676_T03.CDS or GRMZM2G069676_T01.CDS
   Note: Evidence and GPR from Uniprot or BRENDA

4. GTP:alpha-D-mannose-1-phosphate guanylyltransferase (R00885), EC 2.7.7.13
   Guanosine triphosphate + H+, proton + D-Mannose 1-phosphate => Diphosphate, Pyrophosphate + GDP-mannose  (chloroplast)
   Note: Imported from aragem model, gpr from Uniprot